One subsystem of C_beijerinckii_791 (DriesClose/Validation-PaRMMoSaHN), a genome-scale metabolic model of an organism or community that the file does not name: 28 reactions and 8 genes.

- NAD + Glycerol <=> H+ + NADH + D-Glyceraldehyde in the cytosol. Glycerol:NAD+ oxidoreductase (EC 1.1.1.1), encoded by HFBJIN_01535 or HFBJIN_08115 or HFBJIN_18060 or HFBJIN_19080.
- NADP + Glycerol <=> H+ + NADPH + D-Glyceraldehyde in the cytosol. Glycerol:NADP+ oxidoreductase (EC 1.1.1.2), encoded by HFBJIN_09995 or HFBJIN_12605 or HFBJIN_18060 or HFBJIN_19080.
- NADP + Xylitol <=> H+ + NADPH + Xylose in the cytosol. Xylitol:NADP+ oxidoreductase (EC 1.1.1.21, 1.1.1.139), encoded by HFBJIN_18060 or HFBJIN_19080.
- NAD + L-Lyxitol <=> H+ + NADH + L-Arabinose in the cytosol. L-Arabitol:NAD+ 1-oxidoreductase (EC 1.1.1.21, 1.1.1.139), encoded by HFBJIN_18060 or HFBJIN_19080.
- NADP + L-Lyxitol <=> H+ + NADPH + L-Arabinose in the cytosol. L-Arabitol:NADP+ 1-oxidoreductase (EC 1.1.1.21, 1.1.1.139), encoded by HFBJIN_18060 or HFBJIN_19080.
- NADP + Sorbitol <=> H+ + D-Glucose + NADPH in the cytosol. D-Glucitol:NADP+ 1-oxidoreductase (EC 1.1.1.21, 1.1.1.139), encoded by HFBJIN_18060 or HFBJIN_19080.
- NAD + L-Lyxitol <=> H+ + NADH + L-Lyxulose in the cytosol. L-arabinitol:NAD+ 4-oxidoreductase (L-xylulose-forming) (EC 1.1.1.12), encoded by HFBJIN_02600 or HFBJIN_17465.
- NADP + Xylitol <=> H+ + NADPH + L-Lyxulose in the cytosol. Xylitol:NADP+ 4-oxidoreductase (L-xylulose-forming) (EC 1.1.1.10), encoded by HFBJIN_02600.
- NADP + 1,2-Propanediol <=> H+ + NADPH + Lactaldehyde in the cytosol. Propane-1,2-diol:NAD+ 1-oxidoreductase (EC 1.1.1.21, 1.1.1.139), encoded by HFBJIN_18060 or HFBJIN_19080.
- NAD + Lactaldehyde <=> H+ + NADH + 2-Oxopropanal in the cytosol. Lactaldehyde:NAD+ 1-oxidoreductase (EC 1.1.1.21, 1.1.1.139), encoded by HFBJIN_18060 or HFBJIN_19080.
- NAD + D-Lactaldehyde <=> H+ + NADH + 2-Oxopropanal in the cytosol. (R)-Lactaldehyde:NAD+ oxidoreductase (EC 1.1.1.78), encoded by HFBJIN_18060 or HFBJIN_19080.
- NAD + L-Lactaldehyde <=> H+ + NADH + 2-Oxopropanal in the cytosol. Lactaldehyde:NAD+ 1-oxidoreductase (EC 1.1.1.21, 1.1.1.139), encoded by HFBJIN_18060 or HFBJIN_19080.
- NAD + Alditol <=> H+ + NADH + Aldose in the cytosol. Alditol:NAD+ 1-oxidoreductase (EC 1.1.1.21, 1.1.1.139), encoded by HFBJIN_18060 or HFBJIN_19080.
- NADP + Alditol <=> H+ + NADPH + Aldose in the cytosol. Alditol:NADP+ 1-oxidoreductase (EC 1.1.1.21, 1.1.1.139), encoded by HFBJIN_18060 or HFBJIN_19080.
- H+ + NADH + Galactose <=> NAD + Dulcose in the cytosol. galactitol:NAD+ 1-oxidoreductase (EC 1.1.1.21, 1.1.1.139), encoded by HFBJIN_18060 or HFBJIN_19080.
- H+ + NADPH + Galactose <=> NADP + Dulcose in the cytosol. galactitol:NADP+ 1-oxidoreductase (EC 1.1.1.21, 1.1.1.139), encoded by HFBJIN_18060 or HFBJIN_19080.
- H+ + NADH + beta D-Galactose <=> NAD + Dulcose in the cytosol. galactitol:NAD+ 1-oxidoreductase (EC 1.1.1.21, 1.1.1.139), encoded by HFBJIN_18060 or HFBJIN_19080.
- H+ + NADH + alpha-D-Galactose <=> NAD + Dulcose in the cytosol. galactitol:NAD+ 1-oxidoreductase (EC 1.1.1.21, 1.1.1.139), encoded by HFBJIN_18060 or HFBJIN_19080.
- H+ + NADPH + beta D-Galactose <=> NADP + Dulcose in the cytosol. galactitol:NADP+ 1-oxidoreductase (EC 1.1.1.21, 1.1.1.139), encoded by HFBJIN_18060 or HFBJIN_19080.
- H+ + NADPH + alpha-D-Galactose <=> NADP + Dulcose in the cytosol. galactitol:NADP+ 1-oxidoreductase (EC 1.1.1.21, 1.1.1.139), encoded by HFBJIN_18060 or HFBJIN_19080.
- NADP + Xylitol <=> H+ + NADPH + alpha-D-Xylose in the cytosol. xylitol:NADP+ oxidoreductase (EC 1.1.1.21, 1.1.1.139), encoded by HFBJIN_18060 or HFBJIN_19080.
- NADP + Xylitol <=> H+ + NADPH + beta-D-Xylose in the cytosol. xylitol:NADP+ oxidoreductase (EC 1.1.1.21, 1.1.1.139), encoded by HFBJIN_18060 or HFBJIN_19080.
- NAD + L-Lyxitol <=> H+ + NADH + beta-L-Arabinose in the cytosol. L-Arabitol:NAD+ 1-oxidoreductase (EC 1.1.1.21, 1.1.1.139), encoded by HFBJIN_18060 or HFBJIN_19080.
- NADP + L-Lyxitol <=> H+ + NADPH + beta-L-Arabinose in the cytosol. L-Arabitol:NADP+ 1-oxidoreductase (EC 1.1.1.21, 1.1.1.139), encoded by HFBJIN_18060 or HFBJIN_19080.
- NAD + L-Lyxitol <=> H+ + NADH + alpha-L-Arabinose in the cytosol. L-Arabitol:NAD+ 1-oxidoreductase (EC 1.1.1.21, 1.1.1.139), encoded by HFBJIN_18060 or HFBJIN_19080.
- NADP + L-Lyxitol <=> H+ + NADPH + alpha-L-Arabinose in the cytosol. L-Arabitol:NADP+ 1-oxidoreductase (EC 1.1.1.21, 1.1.1.139), encoded by HFBJIN_18060 or HFBJIN_19080.
- NADP + (2S)-propane-1,2-diol <=> H+ + NADPH + L-Lactaldehyde in the cytosol. Propane-1,2-diol:NAD+ 1-oxidoreductase (EC 1.1.1.21, 1.1.1.139), encoded by HFBJIN_18060 or HFBJIN_19080.
- NADP + (R)-1,2-Propanediol <=> H+ + NADPH + D-Lactaldehyde in the cytosol. Propane-1,2-diol:NAD+ 1-oxidoreductase (EC 1.1.1.21, 1.1.1.139), encoded by HFBJIN_18060 or HFBJIN_19080.

Genes: HFBJIN_01535, HFBJIN_08115, HFBJIN_18060, HFBJIN_19080, HFBJIN_09995, HFBJIN_12605, HFBJIN_02600, HFBJIN_17465

Subsystem: L-arabinose degradation II